Path2Models BMID000000141592: Carotenoid biosynthesis
Organism: Ramlibacter tataouinensis (strain ATCC BAA-407 / DSM 14655 / LMG 21543 / TTB310)
31 reactions and 10 genes.
The model assigns no subsystems; reactions are grouped by the KEGG pathway of their KEGG reaction, so a group may be only a fragment of its pathway. Arrows are two-way because the pipeline did not curate directions.

- H2O + lutein + NAD(+) <=> H(+) + NADH(2-) + alpha-cryptoxanthin + dioxygen in the intracellular. alpha-cryptoxanthin,NADH:oxygen 3-oxidoreductase (EC 1.14.13.129), encoded by Rta_07680. KEGG R07851.
- H2O + 3'-hydroxyechinenone + NAD(+) <=> H(+) + NADH(2-) + echinenone + dioxygen in the intracellular. echinenone,NADH:oxygen 3'-oxidoreductase (EC 1.14.13.129), encoded by Rta_07680. KEGG R07561.
- H2O + 3-hydroxyechinenone + NAD(+) <=> H(+) + NADH(2-) + echinenone + dioxygen in the intracellular. echinenone,NADH:oxygen 3-oxidoreductase (EC 1.14.13.129), encoded by Rta_07680. KEGG R07562.
- canthaxanthin <=> echinenone in the intracellular. R07563, encoded by Rta_07690. KEGG R07563.
- all-trans-beta-carotene <=> echinenone in the intracellular. R05345, encoded by Rta_07690. KEGG R05345.
- H2O + adonirubin + NAD(+) <=> H(+) + NADH(2-) + canthaxanthin + dioxygen in the intracellular. canthaxanthin,NADH:oxygen 3-oxidoreductase (EC 1.14.13.129), encoded by Rta_07680. KEGG R07568.
- H2O + astaxanthin + NAD(+) <=> H(+) + NADH(2-) + adonirubin + dioxygen in the intracellular. phoenicoxanthin,NADH:oxygen 3'-oxidoreductase (EC 1.14.13.129), encoded by Rta_07680. KEGG R07572.
- adonirubin <=> 3-hydroxyechinenone in the intracellular. R07567, encoded by Rta_07690. KEGG R07567.
- H2O + adonixanthin + NAD(+) <=> H(+) + NADH(2-) + dioxygen + 3-hydroxyechinenone in the intracellular. 3-hydroxyechinenone,NADH:oxygen 3'-oxidoreductase (EC 1.14.13.129), encoded by Rta_07680. KEGG R07570.
- beta-cryptoxanthin <=> 3-hydroxyechinenone in the intracellular. R07565, encoded by Rta_07690. KEGG R07565.
- H2O + adonixanthin + NAD(+) <=> H(+) + NADH(2-) + 3'-hydroxyechinenone + dioxygen in the intracellular. 3'-hydroxyechinenone,NADH:oxygen 3-oxidoreductase (EC 1.14.13.129), encoded by Rta_07680. KEGG R07569.
- beta-cryptoxanthin <=> 3'-hydroxyechinenone in the intracellular. R07564, encoded by Rta_07690. KEGG R07564.
- adonirubin <=> 3'-hydroxyechinenone in the intracellular. R07566, encoded by Rta_07690. KEGG R07566.
- H2O + zeaxanthin + NAD(+) <=> H(+) + NADH(2-) + beta-cryptoxanthin + dioxygen in the intracellular. beta-cryptoxanthin,NADH:oxygen 3'-oxidoreductase (EC 1.14.13.129), encoded by Rta_07680 or MetaCyc_GHCU_796_MONOMER. KEGG R07559.
- beta-cryptoxanthin + H2O + NAD(+) <=> H(+) + NADH(2-) + dioxygen + all-trans-beta-carotene in the intracellular. beta-carotene,NADH:oxygen 3-oxidoreductase (EC 1.14.13.129), encoded by Rta_07680. KEGG R07558.
- all-trans-beta-carotene <=> gamma-carotene in the intracellular. carotenoid beta-end group lyase (decyclizing) (EC 5.5.1.19), encoded by Rta_07720. KEGG R03824.
- lycopene <=> gamma-carotene in the intracellular. carotenoid beta-end group lyase (decyclizing) (EC 5.5.1.19), encoded by Rta_07720. KEGG R05341.
- H2O + NAD(+) + zeinoxanthin <=> H(+) + NADH(2-) + alpha-carotene + dioxygen in the intracellular. alpha-carotene,NADH:oxygen 3-oxidoreductase (EC 1.14.13.129), encoded by Rta_07680. KEGG R07530.
- delta-carotene <=> alpha-carotene in the intracellular. carotenoid beta-end group lyase (decyclizing) (EC 5.5.1.-, 5.5.1.19), encoded by Rta_07720. KEGG R06962.
- 2 H2O + lycopene + an oxidized electron acceptor <=> AH2 + dioxygen + neurosporene in the intracellular. Neurosporene, hydrogen-donor:oxygen oxidoreductase (EC 1.3.5.6, 1.3.99.26, 1.3.99.30, 1.3.99.31), encoded by Rta_07710. KEGG R04800.
- 15-cis-phytoene + an oxidized electron acceptor <=> all-trans-phytofluene + AH2 in the intracellular. 15-cis-phytoene:acceptor oxidoreductase (EC 1.3.99.-, 1.3.99.28, 1.3.99.29, 1.3.99.30, 1.3.99.31), encoded by Rta_07710. KEGG R09692.
- all-trans-zeta-carotene + AH2 <=> all-trans-phytofluene + an oxidized electron acceptor in the intracellular. 15-cis-phytoene:acceptor oxidoreductase (EC 1.3.5.5, 1.3.99.-, 1.3.99.28, 1.3.99.29, 1.3.99.30, 1.3.99.31), encoded by Rta_07710. KEGG R04787.
- 2 H2O + an oxidized electron acceptor + neurosporene <=> all-trans-zeta-carotene + AH2 + dioxygen in the intracellular. zeta-Carotene, hydrogen-donor:oxygen oxidoreductase (EC 1.3.5.6, 1.3.99.26, 1.3.99.28, 1.3.99.30, 1.3.99.31), encoded by Rta_07710. KEGG R04798.
- neurosporene <=> beta-zeacarotene in the intracellular. carotenoid beta-end group lyase (decyclizing) (EC 5.5.1.-, 5.5.1.19), encoded by Rta_07720. KEGG R04801.
- beta-zeacarotene <=> 7,8-Dihydro-beta-carotene in the intracellular. carotenoid beta-end group lyase (decyclizing) (EC 5.5.1.19), encoded by Rta_07720. KEGG R07856.
- zeaxanthin <=> adonixanthin in the intracellular. R07571, encoded by Rta_07690. KEGG R07571.
- astaxanthin <=> adonixanthin in the intracellular. R07573, encoded by Rta_07690. KEGG R07573.
- (3S,2'S)-4-Ketomyxol 2'-alpha-L-fucoside <=> myxol-2' fucoside in the intracellular. R07557, encoded by Rta_07690. KEGG R07557.
- 2 Geranylgeranyl diphosphate <=> diphosphate(3-) + (1R,2R,3R)-prephytoene diphosphate in the intracellular. Geranylgeranyl-diphosphate:geranylgeranyl-diphosphate geranylgeranyltransferase (EC 2.5.1.32, 2.5.1.99), encoded by Rta_07700 or Rta_15730. KEGG R02065.
- diphosphate(3-) + 15-cis-phytoene <=> (1R,2R,3R)-prephytoene diphosphate in the intracellular. prephytoene diphosphate:geranylgeranyl-diphosphate geranylgeranyltransferase (EC 2.5.1.32), encoded by Rta_07700 or Rta_15730 or MetaCyc_GHCU_798_MONOMER or MetaCyc_GHCU_1619_MONOMER or MetaCyc_GHCU_1620_MONOMER. KEGG R04218.
- diphosphate(3-) + all-trans-phytoene <=> (1R,2R,3R)-prephytoene diphosphate in the intracellular. prephytoene diphosphate:geranylgeranyl-diphosphate geranylgeranyltransferase (EC 2.5.1.32, 2.5.1.99), encoded by Rta_07700 or Rta_15730 or MetaCyc_GHCU_798_MONOMER or MetaCyc_GHCU_1619_MONOMER or MetaCyc_GHCU_1620_MONOMER. KEGG R07270.